# Microbial metabolism in diverse environments - Fusarium poae (part 2 of 2)
KEGG pathway fpoa01120
Organism: Fusarium poae (Eukaryotes > Fungi > Ascomycetes > Sordariomycetes)
Genes are placed on KEGG's reference pathway by orthology. The organism may not use every step.

## Further reactions
4-Aminobutanoate <=> Succinate semialdehyde. 4-Aminobutanoate + 2-Oxoglutarate <=> Succinate semialdehyde + L-Glutamate (R01648, EC 2.6.1.19). Catalysed by 4-aminobutyrate aminotransferase / (S)-3-amino-2-methylpropionate transaminase: FPOAC1_008110, FPOAC1_010466.
L-Glutamate <=> L-Glutamyl-tRNA(Glu). tRNA(Glu) + L-Glutamate + ATP <=> L-Glutamyl-tRNA(Glu) + Diphosphate + AMP (R05578, EC 6.1.1.17). Catalysed by glutamyl-tRNA synthetase: FPOAC1_006569, FPOAC1_007054.
(S)-4-Amino-5-oxopentanoate <=> 5-Aminolevulinate. 5-Aminolevulinate <=> (S)-4-Amino-5-oxopentanoate (R02272, EC 5.4.3.8). Catalysed by glutamate-1-semialdehyde 2,1-aminomutase: FPOAC1_001275.
5-Aminolevulinate <=> Porphobilinogen. 2 5-Aminolevulinate <=> Porphobilinogen + 2 H2O (R00036, EC 4.2.1.24). Catalysed by porphobilinogen synthase: HEM2 (FPOAC1_003163).
Porphobilinogen <=> Hydroxymethylbilane. 4 Porphobilinogen + H2O <=> Hydroxymethylbilane + 4 Ammonia (R00084, EC 2.5.1.61). Catalysed by hydroxymethylbilane synthase: FPOAC1_012723.
Hydroxymethylbilane <=> Uroporphyrinogen III. Hydroxymethylbilane <=> Uroporphyrinogen III + H2O (R03165, EC 4.2.1.75). Catalysed by uroporphyrinogen-III synthase: FPOAC1_009384.
Uroporphyrinogen III <=> Precorrin 2. 2 S-Adenosyl-L-methionine + Uroporphyrinogen III <=> 2 S-Adenosyl-L-homocysteine + Precorrin 2 (R03194, EC 2.1.1.107). Catalysed by uroporphyrin-III C-methyltransferase: FPOAC1_012217.
Precorrin 2 <=> Sirohydrochlorin. Precorrin 2 + NAD+ <=> Sirohydrochlorin + NADH + H+ (R03947, EC 1.3.1.76). Catalysed by precorrin-2 dehydrogenase / sirohydrochlorin ferrochelatase: FPOAC1_006676.
Isocitrate <=> Glyoxylate. Isocitrate <=> Succinate + Glyoxylate (R00479, EC 4.1.3.1). Catalysed by isocitrate/methylisocitrate lyase: FPOAC1_000180, ICL1 (FPOAC1_002975).
Isocitrate <=> 2-Oxoglutarate. Isocitrate + NAD+ <=> 2-Oxoglutarate + CO2 + NADH + H+ (R00709, EC 1.1.1.41). Catalysed by isocitrate dehydrogenase (NAD+): IDH2 (FPOAC1_012078).
3-Phospho-D-glycerate <=> 3-Phosphonooxypyruvate. 3-Phospho-D-glycerate + NAD+ <=> 3-Phosphonooxypyruvate + NADH + H+ (R01513, EC 1.1.1.95). Catalysed by D-3-phosphoglycerate dehydrogenase / 2-oxoglutarate reductase: SER33 (FPOAC1_011262), FPOAC1_012180.
D-Fructose 6-phosphate <=> D-Erythrose 4-phosphate. D-Fructose 6-phosphate + Orthophosphate <=> Acetyl phosphate + D-Erythrose 4-phosphate + H2O (R00761, EC 4.1.2.22). Catalysed by xylulose-5-phosphate/fructose-6-phosphate phosphoketolase: FPOAC1_009323, FPOAC1_010257.
D-Ribose 5-phosphate <=> 5-Phospho-alpha-D-ribose 1-diphosphate. ATP + D-Ribose 5-phosphate <=> AMP + 5-Phospho-alpha-D-ribose 1-diphosphate (R01049, EC 2.7.6.1). Catalysed by ribose-phosphate pyrophosphokinase: FPOAC1_006718, FPOAC1_009570, FPOAC1_012393.
L-Pipecolate <=> (S)-2,3,4,5-Tetrahydropyridine-2-carboxylate. L-Pipecolate + Oxygen <=> (S)-2,3,4,5-Tetrahydropyridine-2-carboxylate + Hydrogen peroxide (R02204, EC 1.5.3.7). Catalysed by sarcosine oxidase / L-pipecolate oxidase: FPOAC1_004528, FPOAC1_005243, FPOAC1_005428, FPOAC1_005504, FPOAC1_005536, FPOAC1_006263, FPOAC1_007973, FPOAC1_010225, FPOAC1_011673.
Hydrogen sulfide + O-Acetyl-L-serine <=> Acetate + L-Cysteine. O-Acetyl-L-serine + Hydrogen sulfide <=> L-Cysteine + Acetate (R00897, EC 2.5.1.47). Catalysed by cysteine synthase: CYS12 (FPOAC1_000962), CYS17 (FPOAC1_011065); O-acetylhomoserine/O-acetylserine sulfhydrylase: FPOAC1_001524.
L-Serine <=> 5,10-Methylenetetrahydromethanopterin. L-Serine + 5,6,7,8-Tetrahydromethanopterin <=> 5,10-Methylenetetrahydromethanopterin + Glycine + H2O (R09099, EC 2.1.2.1). Catalysed by glycine hydroxymethyltransferase: CBS2_1, CBS2_2, FPOAC1_009647.
2-Phospho-D-glycerate <=> 3-Phospho-D-glycerate (R01518, EC 5.4.2.12). Catalysed by 2,3-bisphosphoglycerate-independent phosphoglycerate mutase: FPOAC1_009023.
alpha-D-Glucose 6-phosphate <=> beta-D-Fructose 6-phosphate (R02740, EC 5.3.1.9). Catalysed by glucose-6-phosphate isomerase: PGI1.
Phenylacetic acid <=> 2-Hydroxyphenylacetate. Phenylacetic acid + [Reduced NADPH---hemoprotein reductase] + Oxygen <=> 2-Hydroxyphenylacetate + [Oxidized NADPH---hemoprotein reductase] + H2O (R05487, EC 1.14.14.54). Catalysed by phenylacetate 2-hydroxylase: FPOAC1_006144.
Homogentisate <=> 4-Maleylacetoacetate. Homogentisate + Oxygen <=> 4-Maleylacetoacetate (R02519, EC 1.13.11.5). Catalysed by homogentisate 1,2-dioxygenase: FPOAC1_002454, FPOAC1_004447.
4-Maleylacetoacetate <=> 4-Fumarylacetoacetate (R03181, EC 5.2.1.2). Catalysed by maleylacetoacetate isomerase: FPOAC1_005209.
2,5-Dihydroxybenzoate <=> Maleylpyruvate. 2,5-Dihydroxybenzoate + Oxygen <=> Maleylpyruvate (R02656, EC 1.13.11.4). Catalysed by gentisate 1,2-dioxygenase: FPOAC1_006007.
3-Fumarylpyruvate <=> Fumarate + Pyruvate. 3-Fumarylpyruvate + H2O <=> Fumarate + Pyruvate (R01085, EC 3.7.1.5). Catalysed by acylpyruvate hydrolase: FPOAC1_010819.
Benzoate <=> 4-Hydroxybenzoate. Benzoate + [Reduced NADPH---hemoprotein reductase] + Oxygen <=> 4-Hydroxybenzoate + [Oxidized NADPH---hemoprotein reductase] + H2O (R01295, EC 1.14.14.92). Catalysed by benzoate 4-monooxygenase: FPOAC1_003589, FPOAC1_004069, FPOAC1_004076.
Formate <=> CO2. Formate + NAD+ <=> H+ + CO2 + NADH (R00519, EC 1.17.1.9). Catalysed by formate dehydrogenase: FPOAC1_009104.
Formaldehyde <=> S-(Hydroxymethyl)glutathione. Glutathione + Formaldehyde <=> S-(Hydroxymethyl)glutathione (R06982, EC 4.4.1.22). Catalysed by S-(hydroxymethyl)glutathione synthase: FPOAC1_009498.
S-(Hydroxymethyl)glutathione <=> S-Formylglutathione. S-(Hydroxymethyl)glutathione + NAD+ <=> S-Formylglutathione + NADH + H+ (R06983, EC 1.1.1.284). Catalysed by S-(hydroxymethyl)glutathione dehydrogenase / alcohol dehydrogenase: FDH1 (FPOAC1_003294).
S-Formylglutathione <=> Formate. S-Formylglutathione + H2O <=> Formate + Glutathione (R00527, EC 3.1.2.12). Catalysed by S-formylglutathione hydrolase: FPOAC1_010407.
5-Methyltetrahydrofolate <=> 5,10-Methylenetetrahydrofolate. 5-Methyltetrahydrofolate + NADP+ <=> 5,10-Methylenetetrahydrofolate + NADPH + H+ (R01224, EC 1.5.1.53). Catalysed by methylenetetrahydrofolate reductase (NADPH): FPOAC1_010897, FPOAC1_012085.
D-Gluconic acid <=> 6-Phospho-D-gluconate. ATP + D-Gluconic acid <=> ADP + 6-Phospho-D-gluconate (R01737, EC 2.7.1.12). Catalysed by gluconokinase: FPOAC1_001099, FPOAC1_006192.
2-Dehydro-3-deoxy-D-gluconate <=> (4S)-4,6-Dihydroxy-2,5-dioxohexanoate. 2-Dehydro-3-deoxy-D-gluconate + NAD+ <=> (4S)-4,6-Dihydroxy-2,5-dioxohexanoate + NADH + H+ (R01542, EC 1.1.1.127). Catalysed by 2-dehydro-3-deoxy-D-gluconate 5-dehydrogenase: FPOAC1_005105, FPOAC1_005181.
L-Aspartate 4-semialdehyde <=> (2S,4S)-4-Hydroxy-2,3,4,5-tetrahydrodipicolinate. L-Aspartate 4-semialdehyde + Pyruvate <=> (2S,4S)-4-Hydroxy-2,3,4,5-tetrahydrodipicolinate + H2O (R10147, EC 4.3.3.7). Catalysed by 4-hydroxy-tetrahydrodipicolinate synthase: FPOAC1_005510.
Xanthine <=> Urate. Xanthine + NAD+ + H2O <=> Urate + NADH + H+ (R02103, EC 1.17.1.4). Catalysed by xanthine dehydrogenase/oxidase: FPOAC1_001673.
Urate <=> 5-Hydroxyisourate. Urate + Oxygen + H2O <=> 5-Hydroxyisourate + Hydrogen peroxide (R02106, EC 1.7.3.3). Catalysed by urate oxidase: FPOAC1_006573.
5-Hydroxyisourate <=> 5-Hydroxy-2-oxo-4-ureido-2,5-dihydro-1H-imidazole-5-carboxylate. 5-Hydroxyisourate + H2O <=> 5-Hydroxy-2-oxo-4-ureido-2,5-dihydro-1H-imidazole-5-carboxylate (R06601, EC 3.5.2.17). Catalysed by 5-hydroxyisourate hydrolase: FPOAC1_002969.
(S)-Allantoin <=> Allantoate. (S)-Allantoin + H2O <=> Allantoate (R02425, EC 3.5.2.5). Catalysed by allantoinase: FPOAC1_009680.
Allantoate <=> (S)-Ureidoglycolate + Urea. Allantoate + H2O <=> (S)-Ureidoglycolate + Urea (R02422, EC 3.5.3.4). Catalysed by allantoicase: ALC1 (FPOAC1_008956).
Urea <=> Cyanamide. Urea <=> Cyanamide + H2O (R00778, EC 4.2.1.69). Catalysed by cyanamide hydratase: FPOAC1_008260.
Urea <=> HCO3- + Ammonia. Urea + 2 H2O <=> HCO3- + 2 Ammonia (R13420, EC 3.5.1.5). Catalysed by urease: URE1 (FPOAC1_000776).
Ammonia <=> L-Glutamine. ATP + L-Glutamate + Ammonia <=> ADP + Orthophosphate + L-Glutamine (R00253, EC 6.3.1.2). Catalysed by glutamine synthetase: FPOAC1_000178, GLN1 (FPOAC1_003374).
(S)-Ureidoglycine <=> (S)-Ureidoglycolate. (S)-Ureidoglycine + H2O <=> (S)-Ureidoglycolate + Ammonia (R05554, EC 3.5.3.26). Catalysed by (S)-ureidoglycine aminohydrolase: FPOAC1_007510.
1,3,7-Trimethyluric acid <=> 3,6,8-Trimethylallantoin. 1,3,7-Trimethyluric acid + Oxygen + 2 H2O <=> 3,6,8-Trimethylallantoin + CO2 + Hydrogen peroxide (R07981, EC 1.7.3.3). Catalysed by urate oxidase: FPOAC1_006573.
Acrylic acid <=> Acrylamide. Acrylic acid + Ammonia <=> Acrylamide + H2O (R05551, EC 3.5.1.4). Catalysed by amidase: FPOAC1_000043, FPOAC1_003422, FPOAC1_004077, FPOAC1_005718, FPOAC1_005782, FPOAC1_006387, FPOAC1_006457, FPOAC1_007152, FPOAC1_011409, FPOAC1_012328, FPOAC1_012346, FPOAC1_013756.
Sulfate <=> Adenylyl sulfate. ADP + Sulfate <=> Orthophosphate + Adenylyl sulfate (R00530, EC 2.7.7.5). Catalysed by sulfate adenylyltransferase (ADP) / ATP adenylyltransferase: FPOAC1_010318.
3'-Phosphoadenylyl sulfate <=> Adenylyl sulfate. 3'-Phosphoadenylyl sulfate + H2O <=> Adenylyl sulfate + Orthophosphate (R00508, EC 3.1.3.7). Catalysed by 3'(2'), 5'-bisphosphate nucleotidase: FPOAC1_001826, FPOAC1_010869, FPOAC1_012129.
Sulfite <=> Sulfate. Sulfite + Oxygen + H2O <=> Sulfate + Hydrogen peroxide (R00533, EC 1.8.3.1). Catalysed by sulfite oxidase: FPOAC1_011295, FPOAC1_011466.
O-Succinyl-L-homoserine + Hydrogen sulfide <=> L-Homocysteine + Succinate (R01288, EC 2.5.1.48). Catalysed by cystathionine gamma-synthase: FPOAC1_000522, FPOAC1_005063, MET7 (FPOAC1_011780).
Hydrogen sulfide <=> S-Sulfanylglutathione. Hydrogen sulfide + Glutathione + Quinone <=> S-Sulfanylglutathione + Hydroquinone (R11929, EC 1.8.5.8). Catalysed by eukaryotic sulfide quinone oxidoreductase: FPOAC1_005619.
Methanol <=> Formaldehyde. Methanol + Oxygen <=> Formaldehyde + Hydrogen peroxide (R00608, EC 1.1.3.13). Catalysed by alcohol oxidase: FPOAC1_006031.
Thiosulfate <=> Sulfite. Thiosulfate + Cyanide ion <=> Sulfite + Thiocyanate (R01931, EC 2.8.1.1). Catalysed by thiosulfate/3-mercaptopyruvate sulfurtransferase: FPOAC1_001619.
D-Glucose 1-phosphate <=> UDP-glucose. UTP + D-Glucose 1-phosphate <=> Diphosphate + UDP-glucose (R00289, EC 2.7.7.9). Catalysed by UTP--glucose-1-phosphate uridylyltransferase: FYU1 (FPOAC1_000543).
UDP-glucose <=> UDP-glucuronate. UDP-glucose + H2O + 2 NAD+ <=> UDP-glucuronate + 2 NADH + 2 H+ (R00286, EC 1.1.1.22). Catalysed by UDPglucose 6-dehydrogenase: FPOAC1_006689.
O-Phospho-L-serine <=> L-Serine. O-Phospho-L-serine + H2O <=> L-Serine + Orthophosphate (R00582, EC 3.1.3.3). Catalysed by phosphoserine phosphatase: FPOAC1_004640.
(R)-Lactate <=> Pyruvate. (R)-Lactate + NAD+ <=> Pyruvate + NADH + H+ (R00704, EC 1.1.1.28). Catalysed by D-lactate dehydrogenase: FPOAC1_011950.
Ethanol <=> Acetaldehyde. Ethanol + NADP+ <=> Acetaldehyde + NADPH + H+ (R00746, EC 1.1.1.2). Catalysed by alcohol dehydrogenase (NADP+): FPOAC1_000227, FPOAC1_001804, FPOAC1_005903, FPOAC1_010339, FPOAC1_012744.
Ethanol <=> Acetaldehyde. Ethanol + NAD+ <=> Acetaldehyde + NADH + H+ (R00754, EC 1.1.1.1). Catalysed by S-(hydroxymethyl)glutathione dehydrogenase / alcohol dehydrogenase: FDH1; alcohol dehydrogenase, propanol-preferring: ADH1_1 (FPOAC1_002175), FPOAC1_002422, FPOAC1_004118, FPOAC1_007452, ADH1_2 (FPOAC1_009585), FPOAC1_012914, FPOAC1_013896.
D-Fructose <=> D-Fructose 1-phosphate. ATP + D-Fructose <=> ADP + D-Fructose 1-phosphate (R00866, EC 2.7.1.3). Catalysed by ketohexokinase: FPOAC1_010923.
D-Fructose 1-phosphate <=> Glycerone phosphate. D-Fructose 1-phosphate <=> Glycerone phosphate + D-Glyceraldehyde (R02568, EC 4.1.2.13). Catalysed by fructose-bisphosphate aldolase, class II: FPOAC1_002909.
alpha-D-Glucose <=> beta-D-Glucose (R01602, EC 5.1.3.3). Catalysed by aldose 1-epimerase: FPOAC1_001929, FPOAC1_009029.
D-Glucono-1,5-lactone <=> D-Gluconic acid. D-Glucono-1,5-lactone + H2O <=> D-Gluconic acid (R01519, EC 3.1.1.17). Catalysed by gluconolactonase: FPOAC1_003560, FPOAC1_005769, FPOAC1_006232.
beta-D-Glucose <=> beta-D-Glucose 6-phosphate. ATP + beta-D-Glucose <=> ADP + beta-D-Glucose 6-phosphate (R01600, EC 2.7.1.1). Catalysed by hexokinase: FPOAC1_000519, FPOAC1_004498, FPOAC1_004906, FPOAC1_005363, FPOAC1_011550.
alpha-D-Glucose <=> alpha-D-Glucose 6-phosphate. ATP + alpha-D-Glucose <=> ADP + alpha-D-Glucose 6-phosphate (R01786, EC 2.7.1.1). Catalysed by hexokinase: FPOAC1_000519, FPOAC1_004498, FPOAC1_004906, FPOAC1_005363, FPOAC1_011550.
D-Glucose 1-phosphate <=> alpha-D-Glucose 6-phosphate (R00959, EC 5.4.2.2). Catalysed by phosphoglucomutase: FPOAC1_000406.
myo-Inositol <=> 2,4,6/3,5-Pentahydroxycyclohexanone. myo-Inositol + NAD+ <=> 2,4,6/3,5-Pentahydroxycyclohexanone + NADH + H+ (R01183, EC 1.1.1.18). Catalysed by myo-inositol 2-dehydrogenase / D-chiro-inositol 1-dehydrogenase: FPOAC1_004515.
Benzoyl phosphate <=> Benzoate. Benzoyl phosphate + H2O <=> Benzoate + Orthophosphate (R01421, EC 3.6.1.7). Catalysed by acylphosphatase: FPOAC1_000467.
Pyridoxine <=> Pyridoxal. Pyridoxine + NADP+ <=> Pyridoxal + NADPH + H+ (R01708, EC 1.1.1.65). Catalysed by pyridoxine 4-dehydrogenase: FPOAC1_000448, FPOAC1_010613.
L-Homoserine <=> O-Phospho-L-homoserine. ATP + L-Homoserine <=> ADP + O-Phospho-L-homoserine (R01771, EC 2.7.1.39). Catalysed by homoserine kinase: FPOAC1_003307.
O-Phospho-L-homoserine <=> L-Threonine. O-Phospho-L-homoserine + H2O <=> L-Threonine + Orthophosphate (R01466, EC 4.2.3.1). Catalysed by threonine synthase: FPOAC1_008670.
L-Threonine <=> Glycine. L-Threonine <=> Glycine + Acetaldehyde (R00751, EC 4.1.2.48). Catalysed by threonine aldolase: FPOAC1_006373, FPOAC1_008051, FPOAC1_008346.
L-Homoserine <=> L-Aspartate 4-semialdehyde. L-Homoserine + NAD+ <=> L-Aspartate 4-semialdehyde + NADH + H+ (R01773, EC 1.1.1.3). Catalysed by homoserine dehydrogenase: FPOAC1_012409.
L-Homoserine <=> L-Aspartate 4-semialdehyde. L-Homoserine + NADP+ <=> L-Aspartate 4-semialdehyde + NADPH + H+ (R01775, EC 1.1.1.3). Catalysed by homoserine dehydrogenase: FPOAC1_012409.
L-Homoserine <=> O-Succinyl-L-homoserine. Succinyl-CoA + L-Homoserine <=> CoA + O-Succinyl-L-homoserine (R01777, EC 2.3.1.46). Catalysed by homoserine O-acetyltransferase/O-succinyltransferase: FPOAC1_008089.
Pectin <=> Pectate. Pectin + n H2O <=> n Methanol + Pectate (R02362, EC 3.1.1.11). Catalysed by pectinesterase: FPOAC1_005785.
Pectate <=> Digalacturonate. Pectate + H2O <=> Digalacturonate + Pectate (R02360, EC 3.2.1.15). Catalysed by polygalacturonase: FPOAC1_005548.
Digalacturonate <=> D-Galacturonate. Digalacturonate + H2O <=> 2 D-Galacturonate (R07413, EC 3.2.1.67). Catalysed by galacturan 1,4-alpha-galacturonidase: FPOAC1_005763, FPOAC1_011346.
Pectate <=> 4-(4-Deoxy-alpha-D-gluc-4-enuronosyl)-D-galacturonate. Pectate <=> 4-(4-Deoxy-alpha-D-gluc-4-enuronosyl)-D-galacturonate + Pectate (R02361, EC 4.2.2.2). Catalysed by pectate lyase: FPOAC1_006330, FPOAC1_006903, FPOAC1_009912, FPOAC1_011460, FPOAC1_012402; pectate lyase: FPOAC1_002501, FPOAC1_003084, FPOAC1_005328, FPOAC1_006112, FPOAC1_006331, FPOAC1_007694.
L-Rhamnofuranose <=> L-Rhamnono-1,4-lactone. L-Rhamnofuranose + NAD+ <=> L-Rhamnono-1,4-lactone + NADH + H+ (R03942, EC 1.1.1.173). Catalysed by L-rhamnose 1-dehydrogenase: FPOAC1_002961.
L-Rhamnono-1,4-lactone <=> L-Rhamnonate. L-Rhamnono-1,4-lactone + H2O <=> L-Rhamnonate (R03772, EC 3.1.1.65). Catalysed by L-rhamnono-1,4-lactonase: FPOAC1_003216.
L-Rhamnonate <=> 2-Dehydro-3-deoxy-L-rhamnonate. L-Rhamnonate <=> 2-Dehydro-3-deoxy-L-rhamnonate + H2O (R03774, EC 4.2.1.90). Catalysed by L-rhamnonate dehydratase: FPOAC1_002962.
2-Dehydro-3-deoxy-L-rhamnonate <=> (S)-Lactaldehyde. 2-Dehydro-3-deoxy-L-rhamnonate <=> (S)-Lactaldehyde + Pyruvate (R02261, EC 4.1.2.53). Catalysed by 2-keto-3-deoxy-L-rhamnonate aldolase: FPOAC1_001913, FPOAC1_003306.
epsilon-Caprolactone <=> 6-Hydroxyhexanoic acid. epsilon-Caprolactone + H2O <=> 6-Hydroxyhexanoic acid (R03751, EC 3.1.1.17). Catalysed by gluconolactonase: FPOAC1_003560, FPOAC1_005769, FPOAC1_006232.
6-Hydroxyhexanoic acid <=> Adipate semialdehyde. 6-Hydroxyhexanoic acid + NADP+ <=> Adipate semialdehyde + NADPH + H+ (R05231, EC 1.1.1.2). Catalysed by alcohol dehydrogenase (NADP+): FPOAC1_000227, FPOAC1_001804, FPOAC1_005903, FPOAC1_010339, FPOAC1_012744.
3-Hydroxy-3-(4-methylpent-3-en-1-yl)glutaryl-CoA <=> 7-Methyl-3-oxo-6-octenoyl-CoA. 3-Hydroxy-3-(4-methylpent-3-en-1-yl)glutaryl-CoA <=> 7-Methyl-3-oxo-6-octenoyl-CoA + Acetate (R08090, EC 4.1.3.4). Catalysed by hydroxymethylglutaryl-CoA lyase: FPOAC1_000664.
3-Hydroxy-5-methylhex-4-enoyl-CoA <=> 5-Methyl-3-oxo-4-hexenoyl-CoA. 3-Hydroxy-5-methylhex-4-enoyl-CoA + NAD+ <=> 5-Methyl-3-oxo-4-hexenoyl-CoA + NADH + H+ (R08094, EC 1.1.1.35). Catalysed by 3-hydroxyacyl-CoA dehydrogenase: FPOAC1_002117, FPOAC1_005933.
O-Phospho-L-serine <=> 3-Phosphonooxypyruvate. O-Phospho-L-serine + 2-Oxoglutarate <=> 3-Phosphonooxypyruvate + L-Glutamate (R04173, EC 2.6.1.52). Catalysed by phosphoserine aminotransferase: FPOAC1_008466.
Parathion <=> Paraoxon. Parathion + [Reduced NADPH---hemoprotein reductase] + Oxygen <=> Paraoxon + [Oxidized NADPH---hemoprotein reductase] + Sulfur + H2O (R05259, EC 1.14.14.1). Catalysed by cytochrome P450 / NADPH-cytochrome P450 reductase: FPOAC1_002099, FPOAC1_011393.
Chloroacetaldehyde <=> Chloroacetic acid. Chloroacetaldehyde + NAD+ + H2O <=> Chloroacetic acid + NADH + H+ (R05286, EC 1.2.1.3). Catalysed by aldehyde dehydrogenase (NAD+): FPOAC1_000123, CLAH10, FPOAC1_002299, FPOAC1_002403, FPOAC1_002429, FPOAC1_002507, FPOAC1_006646, FPOAC1_008789, FPOAC1_009740.
trans-3-Chloro-2-propene-1-ol <=> trans-3-Chloroallyl aldehyde. trans-3-Chloro-2-propene-1-ol + NAD+ <=> trans-3-Chloroallyl aldehyde + NADH + H+ (R05233, EC 1.1.1.1). Catalysed by S-(hydroxymethyl)glutathione dehydrogenase / alcohol dehydrogenase: FDH1; alcohol dehydrogenase, propanol-preferring: ADH1_1, FPOAC1_002422, FPOAC1_004118, FPOAC1_007452, ADH1_2, FPOAC1_012914, FPOAC1_013896.
trans-3-Chloroallyl aldehyde <=> trans-3-Chloroacrylic acid. trans-3-Chloroallyl aldehyde + H2O <=> trans-3-Chloroacrylic acid + 2 H+ (R05237, EC 1.2.1.3). Catalysed by aldehyde dehydrogenase (NAD+): FPOAC1_000123, CLAH10, FPOAC1_002299, FPOAC1_002403, FPOAC1_002429, FPOAC1_002507, FPOAC1_006646, FPOAC1_008789, FPOAC1_009740.
cis-3-Chloro-2-propene-1-ol <=> cis-3-Chloroallyl aldehyde. cis-3-Chloro-2-propene-1-ol + NAD+ <=> cis-3-Chloroallyl aldehyde + NADH + H+ (R05234, EC 1.1.1.1). Catalysed by S-(hydroxymethyl)glutathione dehydrogenase / alcohol dehydrogenase: FDH1; alcohol dehydrogenase, propanol-preferring: ADH1_1, FPOAC1_002422, FPOAC1_004118, FPOAC1_007452, ADH1_2, FPOAC1_012914, FPOAC1_013896.
cis-3-Chloroallyl aldehyde <=> cis-3-Chloroacrylic acid. cis-3-Chloroallyl aldehyde + H2O <=> cis-3-Chloroacrylic acid + 2 H+ (R05238, EC 1.2.1.3). Catalysed by aldehyde dehydrogenase (NAD+): FPOAC1_000123, CLAH10, FPOAC1_002299, FPOAC1_002403, FPOAC1_002429, FPOAC1_002507, FPOAC1_006646, FPOAC1_008789, FPOAC1_009740.
Urea-1-carboxylate <=> CO2. Urea-1-carboxylate + H2O <=> 2 CO2 + 2 Ammonia (R00005, EC 3.5.1.54). Catalysed by urea carboxylase / allophanate hydrolase: FPOAC1_009652.
1-Hydroxymethylnaphthalene <=> 1-Naphthaldehyde. 1-Hydroxymethylnaphthalene + NAD+ <=> 1-Naphthaldehyde + NADH + H+ (R06917, EC 1.1.1.1). Catalysed by S-(hydroxymethyl)glutathione dehydrogenase / alcohol dehydrogenase: FDH1; alcohol dehydrogenase, propanol-preferring: ADH1_1, FPOAC1_002422, FPOAC1_004118, FPOAC1_007452, ADH1_2, FPOAC1_012914, FPOAC1_013896.
(2-Naphthyl)methanol <=> 2-Naphthaldehyde. (2-Naphthyl)methanol + NAD+ <=> 2-Naphthaldehyde + NADH + H+ (R06927, EC 1.1.1.1). Catalysed by S-(hydroxymethyl)glutathione dehydrogenase / alcohol dehydrogenase: FDH1; alcohol dehydrogenase, propanol-preferring: ADH1_1, FPOAC1_002422, FPOAC1_004118, FPOAC1_007452, ADH1_2, FPOAC1_012914, FPOAC1_013896.
2-Phenylacetamide <=> Phenylacetic acid. 2-Phenylacetamide + H2O <=> Phenylacetic acid + Ammonia (R02540, EC 3.5.1.4). Catalysed by amidase: FPOAC1_000043, FPOAC1_003422, FPOAC1_004077, FPOAC1_005718, FPOAC1_005782, FPOAC1_006387, FPOAC1_006457, FPOAC1_007152, FPOAC1_011409, FPOAC1_012328, FPOAC1_012346, FPOAC1_013756.
Phenylacetonitrile <=> Phenylacetic acid. Phenylacetonitrile + 2 H2O <=> Phenylacetic acid + Ammonia (R07855, EC 3.5.5.1). Catalysed by nitrilase: FPOAC1_000035, FPOAC1_001816, FPOAC1_004270, FPOAC1_010176.
Benzonitrile <=> Benzoate. Benzonitrile + 2 H2O <=> Benzoate + Ammonia (R05591, EC 3.5.5.1). Catalysed by nitrilase: FPOAC1_000035, FPOAC1_001816, FPOAC1_004270, FPOAC1_010176.
Benzamide <=> Benzoate. Benzamide + H2O <=> Benzoate + Ammonia (R05590, EC 3.5.1.4). Catalysed by amidase: FPOAC1_000043, FPOAC1_003422, FPOAC1_004077, FPOAC1_005718, FPOAC1_005782, FPOAC1_006387, FPOAC1_006457, FPOAC1_007152, FPOAC1_011409, FPOAC1_012328, FPOAC1_012346, FPOAC1_013756.
(R)-Lactate <=> Methylglyoxal. (R)-Lactate <=> Methylglyoxal + H2O (R09796, EC 4.2.1.130). Catalysed by D-lactate dehydratase: FPOAC1_005726.
1D-chiro-Inositol <=> 1-Keto-D-chiro-inositol. 1D-chiro-Inositol + NAD+ <=> 1-Keto-D-chiro-inositol + NADH + H+ (R09951, EC 1.1.1.369). Catalysed by myo-inositol 2-dehydrogenase / D-chiro-inositol 1-dehydrogenase: FPOAC1_004515.
L-Rhamnose <=> L-Rhamnono-1,4-lactone. L-Rhamnose + NADP+ <=> L-Rhamnono-1,4-lactone + NADPH + H+ (R10788, EC 1.1.1.377, 1.1.1.378). Catalysed by L-rhamnose 1-dehydrogenase: FPOAC1_002961.
L-Rhamnose <=> L-Rhamnono-1,4-lactone. L-Rhamnose + NAD+ <=> L-Rhamnono-1,4-lactone + NADH + H+ (R10995, EC 1.1.1.378). Catalysed by L-rhamnose 1-dehydrogenase: FPOAC1_002961.

## Other genes on the map
FPOAC1_010948: hypothetical protein [K01796; EC 5.1.99.4]

## Modules complete in this genome
Formaldehyde assimilation, xylulose monophosphate pathway (M00344)
Pentose phosphate pathway (Pentose phosphate cycle) (M00004)
Pentose phosphate pathway, oxidative phase, glucose-6P => ribulose-5P (M00006)
Pentose phosphate pathway, non-oxidative phase, fructose-6P => ribose-5P (M00007)
Assimilatory sulfate reduction, sulfate => H2S (M00176)
Galacturonate degradation, fungi, galacturonate => glycerol (M00630)
Assimilatory nitrate reduction, nitrate => ammonia (M00531)
